One subsystem of model_synecho (BioSystemsUM/biomeneco), a genome-scale metabolic model of an organism or community that the file does not name: 53 reactions and 23 genes.

1. dUMP + H2O => Deoxyuridine + Orthophosphate, EC 3.1.3.89, 3.1.3.5
   dUMP + H2O -> Deoxyuridine + Orthophosphate  (cytoplasmic)
   Genes: WP_010874308.1 or WP_010872110.1
   KEGG R02102

2. Deoxycytidine + H2O <=> Deoxyuridine + Ammonia, EC 3.5.4.5
   H2O + Deoxycytidine + H+ <-> Deoxyuridine + Ammonia  (cytoplasmic)
   Genes: WP_011153853.1 or WP_011153644.1
   KEGG R02485

3. XTP + H2O => Xanthosine 5'-phosphate + Diphosphate, EC 3.6.1.66
   H2O + XTP -> Diphosphate + Xanthosine 5'-phosphate + H+  (cytoplasmic)
   Genes: WP_010873155.1
   KEGG R02720

4. Xanthosine 5'-phosphate + H2O => Xanthosine + Orthophosphate, EC 3.1.3.5
   H2O + Xanthosine 5'-phosphate -> Xanthosine + Orthophosphate  (cytoplasmic)
   Genes: WP_010872110.1 or WP_010874308.1
   KEGG R02719

5. Xanthosine 5'-phosphate + ATP + Ammonia => Diphosphate + AMP + 2 H+ + GMP, EC 6.3.5.2
   Ammonia + ATP + Xanthosine 5'-phosphate -> Diphosphate + AMP + GMP + 2 H+  (cytoplasmic)
   Genes: WP_010873437.1
   KEGG R01230

6. ATP + GMP <=> ADP + GDP, EC 2.7.4.8
   ATP + GMP <-> ADP + GDP  (cytoplasmic)
   Genes: WP_010871278.1
   KEGG R00332

7. GMP + H2O <=> Guanosine + Orthophosphate, EC 3.1.3.5
   H2O + GMP <-> Guanosine + Orthophosphate  (cytoplasmic)
   Genes: WP_010872110.1 or WP_010874308.1
   KEGG R01227

8. Xanthosine 5'-phosphate + ATP + H2O + L-Glutamine => Diphosphate + AMP + L-Glutamate + 2 H+ + GMP, EC 6.3.5.2
   L-Glutamine + ATP + H2O + Xanthosine 5'-phosphate -> Diphosphate + AMP + L-Glutamate + GMP + 2 H+  (cytoplasmic)
   Genes: WP_010873437.1
   KEGG R01231

9. ATP + dIDP <=> ADP + dITP, EC 2.7.4.6
   dIDP + ATP <-> ADP + dITP  (cytoplasmic)
   Genes: WP_010873220.1
   KEGG R03530

10. dITP + H2O => 2'-Deoxyinosine 5'-phosphate + Diphosphate, EC 3.6.1.66
   dITP + H2O + H+ -> Diphosphate + 2'-Deoxyinosine 5'-phosphate  (cytoplasmic)
   Genes: WP_010873155.1
   KEGG R03531

11. 2'-Deoxyinosine 5'-phosphate + H2O <=> Deoxyinosine + Orthophosphate, EC 3.1.3.89, 3.1.3.5
   H2O + 2'-Deoxyinosine 5'-phosphate <-> Orthophosphate + H+ + Deoxyinosine  (cytoplasmic)
   Genes: WP_010874308.1 or WP_010872110.1
   KEGG R12958

12. 5,10-Methylenetetrahydrofolate + dUMP + NADPH + H+ <=> Tetrahydrofolate + dTMP + NADP+, EC 2.1.1.148
   5,10-Methylenetetrahydrofolate + dUMP + NADPH + H+ <-> dTMP + Tetrahydrofolate + NADP+  (cytoplasmic)
   Genes: WP_010871702.1
   KEGG R06613

13. dTMP + H2O => Thymidine + Orthophosphate, EC 3.1.3.89, 3.1.3.5, 3.1.3.35
   dTMP + H2O -> Thymidine + Orthophosphate  (cytoplasmic)
   Genes: WP_010874308.1 or WP_010872110.1
   KEGG R01569

14. dTTP + H2O <=> dTMP + Diphosphate, EC 3.6.1.9
   dTTP + H2O <-> dTMP + Diphosphate + H+  (cytoplasmic)
   Genes: WP_010873046.1
   KEGG R11323

15. ATP + dTMP <=> ADP + dTDP, EC 2.7.4.12, 2.7.4.9
   dTMP + ATP <-> ADP + dTDP  (cytoplasmic)
   Genes: WP_020862197.1
   KEGG R02094

16. ATP + dTDP <=> ADP + dTTP, EC 2.7.4.6
   ATP + dTDP <-> dTTP + ADP  (cytoplasmic)
   Genes: WP_010873220.1
   KEGG R02093

17. dGMP + H2O => Deoxyguanosine + Orthophosphate, EC 3.1.3.89, 3.1.3.5
   dGMP + H2O -> Orthophosphate + Deoxyguanosine  (cytoplasmic)
   Genes: WP_010874308.1 or WP_010872110.1
   KEGG R01968

18. AMP + H2O => Adenosine + Orthophosphate, EC 3.1.3.5
   AMP + H2O -> Adenosine + Orthophosphate  (cytoplasmic)
   Genes: WP_010872110.1 or WP_010874308.1
   KEGG R00183

19. ATP + UDP <=> ADP + UTP, EC 2.7.4.6
   UDP + ATP <-> ADP + UTP  (cytoplasmic)
   Genes: WP_010873220.1
   KEGG R00156

20. ATP + H2O + L-Glutamine + UTP => Orthophosphate + ADP + L-Glutamate + CTP + 2 H+, EC 6.3.4.2
   L-Glutamine + UTP + ATP + H2O -> CTP + ADP + Orthophosphate + L-Glutamate + 2 H+  (cytoplasmic)
   Genes: WP_010872921.1
   KEGG R00573

21. ATP + CDP <=> ADP + CTP, EC 2.7.4.6
   ATP + CDP <-> CTP + ADP  (cytoplasmic)
   Genes: WP_010873220.1
   KEGG R00570

22. CTP + H2O => CMP + Diphosphate, EC 3.6.1.65, 3.6.1.9
   CTP + H2O -> Diphosphate + CMP + H+  (cytoplasmic)
   Genes: WP_010873046.1
   KEGG R00515

23. UTP + H2O => UMP + Diphosphate, EC 3.6.1.9
   UTP + H2O -> Diphosphate + UMP + H+  (cytoplasmic)
   Genes: WP_010873046.1
   KEGG R00662

24. ATP + UMP <=> ADP + UDP, EC 2.7.4.22, 2.7.4.14, 2.7.4.4
   ATP + UMP <-> UDP + ADP  (cytoplasmic)
   Genes: WP_010873181.1
   KEGG R00158

25. UMP + H2O => Uridine + Orthophosphate, EC 3.1.3.5
   UMP + H2O -> Uridine + Orthophosphate  (cytoplasmic)
   Genes: WP_010872110.1 or WP_010874308.1
   KEGG R00963

26. Cytidine + H2O <=> Uridine + Ammonia, EC 3.5.4.5
   Cytidine + H2O + H+ <-> Uridine + Ammonia  (cytoplasmic)
   Genes: WP_011153853.1 or WP_011153644.1
   KEGG R01878

27. Uracil + 5-Phospho-alpha-D-ribose 1-diphosphate => UMP + Diphosphate, EC 2.4.2.9
   Diphosphate + UMP -> Uracil + 5-Phospho-alpha-D-ribose 1-diphosphate  (cytoplasmic)
   Genes: WP_010871398.1
   KEGG R00966

28. ATP + Ammonia + UTP => Orthophosphate + ADP + CTP + 2 H+, EC 6.3.4.2
   UTP + Ammonia + ATP -> CTP + ADP + Orthophosphate + 2 H+  (cytoplasmic)
   Genes: WP_010872921.1
   KEGG R00571

29. ATP + H2O => AMP + Diphosphate, EC 3.6.1.9, 3.6.1.8
   ATP + H2O -> Diphosphate + AMP + H+  (cytoplasmic)
   Genes: WP_010873046.1 or WP_010871671.1
   KEGG R00087

30. ATP + dGMP <=> ADP + dGDP, EC 2.7.4.12, 2.7.4.8
   dGMP + ATP <-> ADP + dGDP  (cytoplasmic)
   Genes: WP_010871278.1
   KEGG R02090

31. dGDP + Thioredoxin disulfide + H2O => GDP + Thioredoxin, EC 1.17.4.1
   dGDP + Thioredoxin disulfide + H2O -> GDP + Thioredoxin  (cytoplasmic)
   Genes: WP_010872954.1 or WP_010874332.1
   KEGG R02019

32. ATP + dGDP <=> ADP + dGTP, EC 2.7.4.6
   dGDP + ATP <-> dGTP + ADP  (cytoplasmic)
   Genes: WP_010873220.1
   KEGG R01857

33. Adenine + 5-Phospho-alpha-D-ribose 1-diphosphate => AMP + Diphosphate, EC 2.4.2.7
   Diphosphate + AMP -> Adenine + 5-Phospho-alpha-D-ribose 1-diphosphate  (cytoplasmic)
   Genes: WP_010872626.1
   KEGG R00190

34. dADP + Thioredoxin disulfide + H2O => Thioredoxin + ADP, EC 1.17.4.1
   dADP + Thioredoxin disulfide + H2O -> ADP + Thioredoxin  (cytoplasmic)
   Genes: WP_010874332.1 or WP_010872954.1
   KEGG R02017

35. ATP + dCDP <=> ADP + dCTP, EC 2.7.4.6
   ATP + dCDP <-> dCTP + ADP  (cytoplasmic)
   Genes: WP_010873220.1
   KEGG R02326

36. dCTP + H2O <=> dUTP + Ammonia, EC 3.5.4.13
   dCTP + H2O + H+ <-> dUTP + Ammonia  (cytoplasmic)
   Genes: WP_010872774.1
   KEGG R02325

37. ATP + dUDP <=> ADP + dUTP, EC 2.7.4.6
   dUDP + ATP <-> dUTP + ADP  (cytoplasmic)
   Genes: WP_010873220.1
   KEGG R02331

38. ATP + dUMP <=> ADP + dUDP, EC 2.7.4.4, 2.7.4.9
   dUMP + ATP <-> dUDP + ADP  (cytoplasmic)
   Genes: WP_020862197.1
   KEGG R02098

39. dUDP + Thioredoxin disulfide + H2O => Thioredoxin + UDP, EC 1.17.4.1
   dUDP + Thioredoxin disulfide + H2O -> UDP + Thioredoxin  (cytoplasmic)
   Genes: WP_010874332.1 or WP_010872954.1
   KEGG R02018

40. CMP + H2O => Cytidine + Orthophosphate, EC 3.1.3.91, 3.1.3.5
   H2O + CMP -> Cytidine + Orthophosphate  (cytoplasmic)
   Genes: WP_010872110.1 or WP_010874308.1
   KEGG R00511

41. GTP + H2O => GMP + Diphosphate, EC 3.6.1.9
   GTP + H2O -> Diphosphate + GMP + H+  (cytoplasmic)
   Genes: WP_010873046.1
   KEGG R00426

42. ATP + dADP <=> ADP + dATP, EC 2.7.4.6
   dADP + ATP <-> ADP + dATP  (cytoplasmic)
   Genes: WP_010873220.1
   KEGG R01137

43. ATP + GDP <=> ADP + GTP, EC 2.7.4.6
   ATP + GDP <-> ADP + GTP  (cytoplasmic)
   Genes: WP_010873220.1
   KEGG R00330

44. dCDP + Thioredoxin disulfide + H2O => Thioredoxin + CDP, EC 1.17.4.1
   Thioredoxin disulfide + H2O + dCDP -> Thioredoxin + CDP  (cytoplasmic)
   Genes: WP_010874332.1 or WP_010872954.1
   KEGG R02024

45. ATP + AMP <=> 2 ADP, EC 2.7.4.3
   AMP + ATP <-> 2 ADP  (cytoplasmic)
   Genes: WP_010871271.1 or WP_197525960.1
   KEGG R00127

46. ATP + IDP <=> ADP + ITP, EC 2.7.4.6
   ATP + IDP <-> ITP + ADP  (cytoplasmic)
   Genes: WP_010873220.1
   KEGG R00722

47. ITP + H2O => IMP + Diphosphate, EC 3.6.1.66
   ITP + H2O -> Diphosphate + IMP + H+  (cytoplasmic)
   Genes: WP_010873155.1
   KEGG R00720

48. IMP + H2O <=> Inosine + Orthophosphate, EC 3.1.3.99, 3.1.3.5
   IMP + H2O <-> Inosine + Orthophosphate  (cytoplasmic)
   Genes: WP_010872110.1 or WP_010874308.1
   KEGG R01126

49. GTP + L-Aspartate + IMP => Orthophosphate + GDP + 2 H+ + N6-(1,2-Dicarboxyethyl)-AMP, EC 6.3.4.4
   L-Aspartate + GTP + IMP -> Orthophosphate + GDP + 2 H+ + N6-(1,2-Dicarboxyethyl)-AMP  (cytoplasmic)
   Genes: WP_010871948.1
   KEGG R01135

50. N6-(1,2-Dicarboxyethyl)-AMP <=> Fumarate + AMP, EC 4.3.2.2
   N6-(1,2-Dicarboxyethyl)-AMP <-> Fumarate + AMP  (cytoplasmic)
   Genes: WP_010873104.1
   KEGG R01083

51. dAMP + H2O => Deoxyadenosine + Orthophosphate, EC 3.1.3.89, 3.1.3.5
   dAMP + H2O -> Deoxyadenosine + Orthophosphate  (cytoplasmic)
   Genes: WP_010874308.1 or WP_010872110.1
   KEGG R02088

52. ATP + H2O => ADP + Orthophosphate, EC 3.6.1.8, 3.6.1.15, 3.6.1.5
   ATP + H2O -> ADP + Orthophosphate + H+  (cytoplasmic)
   Genes: WP_010871671.1
   KEGG R00086

53. dCMP + H2O => Deoxycytidine + Orthophosphate, EC 3.1.3.89, 3.1.3.5
   dCMP + H2O -> Orthophosphate + Deoxycytidine  (cytoplasmic)
   Genes: WP_010872110.1 or WP_010874308.1
   KEGG R01664

Subsystem: Nucleotide metabolism